Cardiolipin Biosynthesis CL(a-13:0/i-15:0/i-20:0/i-15:0)[rac] (SMP0508489)

Organism: Mus musculus
Category: Metabolite Pathway / Metabolic

Description
Cardiolipin (CL) is an important component of the inner mitochondrial membrane where it constitutes about 20% of the total lipid composition. It is essential for the optimal function of numerous enzymes that are involved in mitochondrial energy metabolism (Wikipedia). Cardiolipin biosynthesis occurs mainly in the mitochondria, but there also exists an alternative synthesis route for CDP-diacylglycerol that takes place in the endoplasmic reticulum. This second route may supplement this pathway. All membrane-localized enzymes are coloured dark green in the image. First, dihydroxyacetone phosphate (or glycerone phosphate) from glycolysis is used by the cytosolic enzyme glycerol-3-phosphate dehydrogenase [NAD(+)] to synthesize sn-glycerol 3-phosphate. Second, the mitochondrial outer membrane enzyme glycerol-3-phosphate acyltransferase esterifies an acyl-group to the sn-1 position of sn-glycerol 3-phosphate to form 1-acyl-sn-glycerol 3-phosphate (lysophosphatidic acid or LPA). Third, the enzyme 1-acyl-sn-glycerol-3-phosphate acyltransferase converts LPA into phosphatidic acid (PA or 1,2-diacyl-sn-glycerol 3-phosphate) by esterifying an acyl-group to the sn-2 position of the glycerol backbone. PA is then transferred to the inner mitochondrial membrane to continue cardiolipin synthesis. Fourth, magnesium-dependent phosphatidate cytidylyltransferase catalyzes the conversion of PA into CDP-diacylglycerol. Fifth, CDP-diacylglycerol--glycerol-3-phosphate 3-phosphatidyltransferase synthesizes phosphatidylglycerophosphate (PGP). Sixth, phosphatidylglycerophosphatase and protein-tyrosine phosphatase dephosphorylates PGP to form phosphatidylglycerol (PG). Last, cardiolipin synthase catalyzes the synthesis of cardiolipin by transferring a phosphatidyl group from a second CDP-diacylglycerol to PG. It requires a divalent metal cation cofactor.

Reactions among these elements
1. Dihydroxyacetone phosphate + NADH => Glycerol 3-phosphate + NAD; catalysed by Glycerol-3-phosphate dehydrogenase [NAD(+)], cytoplasmic (Gpd1)
2. Anteisotridecanoyl-CoA + Glycerol 3-phosphate => Coenzyme A + LysoPA(a-13:0/0:0); catalysed by Glycerol-3-phosphate acyltransferase
3. LysoPA(a-13:0/0:0) + Isopentadecanoyl-CoA => PA(a-13:0/i-15:0) + Coenzyme A; catalysed by 1-Acyl-sn-glycerol-3-phosphate acyltransferase epsilon
4. Cytidine triphosphate + PA(a-13:0/i-15:0) => Pyrophosphate + CDP-DG(a-13:0/i-15:0); catalysed by Phosphatidate cytidylyltransferase 2
5. CDP-DG(a-13:0/i-15:0) + Glycerol 3-phosphate => PGP(a-13:0/i-15:0) + Cytidine monophosphate; catalysed by CDP-diacylglycerol--glycerol-3-phosphate 3-phosphatidyltransferase, mitochondrial

Proteins
Glycerol-3-phosphate dehydrogenase [NAD(+)], cytoplasmic (Gpd1, P13707); Glycerol-3-phosphate dehydrogenase [NAD(+)], cytoplasmic (Gpd1, Q5DTS5); 1-Acyl-sn-glycerol-3-phosphate acyltransferase epsilon (Agpat5, Q9D1E8); 1-acyl-sn-glycerol-3-phosphate acyltransferase epsilon (Agpat5, Q8CGN6); Phosphatidate cytidylyltransferase 2 (Cds2, Q99L43); Phosphatidate cytidylyltransferase 2 (Cds2, Q6NSU1); CDP-diacylglycerol--glycerol-3-phosphate 3-phosphatidyltransferase, mitochondrial (Pgs1, Q8BHF7); CDP-diacylglycerol--glycerol-3-phosphate 3-phosphatidyltransferase, mitochondrial (Pgs1, Q8R4R7); Phosphatidylglycerophosphatase and protein-tyrosine phosphatase 1 (Ptpmt1, Q66GT5); Phosphatidylglycerophosphatase and protein-tyrosine phosphatase 1 (Ptpmt1, Q9D622); Glycerol-3-phosphate acyltransferase; Cardiolipin synthase

Genes in the diagram
Gpam, Crls1

Metabolites
Anteisotridecanoyl-CoA; CDP-DG(a-13:0/i-15:0); CDP-DG(i-20:0/i-15:0); Coenzyme A; Cytidine monophosphate; Cytidine triphosphate; Dihydroxyacetone phosphate; Glycerol 3-phosphate; Hydrogen Ion; Isopentadecanoyl-CoA; LysoPA(a-13:0/0:0); NAD; NADH; PA(a-13:0/i-15:0); PG(16:0/16:0); PGP(a-13:0/i-15:0); Phosphate; Pyrophosphate; Water

References
PMID 3027100, PMID 3755721, PMID 3015943, PMID 1721057, PMID 16682971, PMID 16141072